AGORA2 Enterococcus faecalis Fly1: Phenylalanine metabolism
Organism: Enterococcus faecalis Fly1
13 reactions and 14 genes.

1. 3-deoxy-D-arabino-heptulosonate 7-phosphate synthetase (DDPA), EC 4.1.2.15
   D-Erythrose 4-phosphate + Water + Phosphoenolpyruvate => 2-Dehydro-3-deoxy-D-arabino-heptonate 7-phosphate + hydrogenphosphate  (cytosol)
   Genes: EFKG_RS14865 and unknown genes

2. 3-dehydroquinate synthase (DHQS), EC 4.2.3.4
   2-Dehydro-3-deoxy-D-arabino-heptonate 7-phosphate => 3-Dehydroquinate + hydrogenphosphate  (cytosol)
   Genes: WP_002377419.1 or EFKG_RS14860

3. 3-dehydroquinate dehydratase, irreversible (DHQTi), EC 4.2.1.10
   3-Dehydroquinate => 3-Dehydroshikimate + Water  (cytosol)
   Genes: EFKG_RS14075

4. shikimate dehydrogenase (SHK3Dr), EC 1.1.1.25
   3-Dehydroshikimate + proton + Nicotinamide adenine dinucleotide phosphate - reduced <=> Nicotinamide adenine dinucleotide phosphate + Shikimate  (cytosol)
   Genes: EFKG_RS14870 or WP_002377421.1

5. shikimate kinase (SHKK), EC 2.7.1.71
   ATP + Shikimate => ADP + proton + Shikimate 5-phosphate  (cytosol)
   Genes: 565649.5.1859_1.peg

6. 3-phosphoshikimate 1-carboxyvinyltransferase (PSCVT), EC 2.5.1.19
   Phosphoenolpyruvate + Shikimate 5-phosphate <=> 5-O-(1-Carboxyvinyl)-3-phosphoshikimate + hydrogenphosphate  (cytosol)
   Genes: 565649.5.1860.peg

7. chorismate synthase (CHORS), EC 4.2.3.5
   5-O-(1-Carboxyvinyl)-3-phosphoshikimate => chorismate + hydrogenphosphate  (cytosol)
   Genes: 565649.5.1862_9.peg

8. chorismate mutase (CHORM), EC 5.4.99.5
   chorismate => Prephenate  (cytosol)
   Genes: 565649.5.1121_10.peg or 565649.5.1858_10_13.peg

9. L-arogenate:2-oxoglutarate aminotransferase (LARGNAT), EC 2.6.1.57
   L-Arogenate + Oxaloacetate <=> L-aspartate + Prephenate  (cytosol)
   Genes: 565649.5.1329_21.peg or 565649.5.579_21.peg

10. prephenate dehydratase (PPNDH), EC 4.2.1.51
   proton + Prephenate => Carbon dioxide + Water + keto-phenylpyruvate  (cytosol)
   Genes: 565649.5.1858_10_13.peg

11. Phenylalanine Transaminase (PHETA1), EC 2.6.1.1, 2.6.1.42, 2.6.1.5, 2.6.1.57, 2.6.1.58, 2.6.1.9
   2-Oxoglutarate + L-phenylalanine <=> L-glutamate + keto-phenylpyruvate  (cytosol)
   Genes: 565649.5.1329_21.peg or 565649.5.579_21.peg

12. Phenylpyruvate decarboxylase (PHPDC)
   proton + keto-phenylpyruvate => Carbon dioxide + phenylacetaldehyde  (cytosol)
   Genes: WP_002376230.1

13. phenylacrylic acid decarboxylase (PADCL)
   trans-4-coumarate + proton <=> 4-Vinylphenol + Carbon dioxide  (cytosol)
   Genes: WP_002376230.1

Genes: 565649.5.1121_10.peg, 565649.5.1858_10_13.peg, 565649.5.1862_9.peg, EFKG_RS14865, WP_002377419.1, EFKG_RS14860, EFKG_RS14075, 565649.5.1329_21.peg, 565649.5.579_21.peg, WP_002376230.1, 565649.5.1860.peg, EFKG_RS14870, WP_002377421.1, 565649.5.1859_1.peg